A KEGG organism pathway
Organism: Brucella suis VBI22 (Prokaryotes > Bacteria > Alphaproteobacteria > Brucella)
The steps and any description are KEGG's general ones. This genome's genes are matched to them by orthology.

Reaction sequence 1
(1) Nitrate => Nitrite. Nitrite + Acceptor + H2O <=> Nitrate + Reduced acceptor (R00798, EC 1.7.99.-). Catalysed by nitrate reductase / nitrite oxidoreductase, alpha subunit: narG (BSVBI22_B0295); nitrate reductase / nitrite oxidoreductase, beta subunit: narH (BSVBI22_B0294); nitrate reductase gamma subunit: narI (BSVBI22_B0292).
(2) Nitrite => Nitric oxide. Nitric oxide + H2O + Ferricytochrome c <=> Nitrite + Ferrocytochrome c + H+ (R00783, EC 1.7.2.1). Catalysed by nitrite reductase (NO-forming): BSVBI22_B0256. Alternatively: Nitric oxide + H2O + Oxidized azurin <=> Nitrite + Reduced azurin + H+ (R00785, EC 1.7.2.1). Catalysed by nitrite reductase (NO-forming): BSVBI22_B0256.
(3) Nitric oxide => Nitrous oxide. 2 Nitric oxide + 2 Ferrocytochrome c + 2 H+ <=> Nitrous oxide + 2 Ferricytochrome c + H2O (R00294, EC 1.7.2.5). Catalysed by nitric oxide reductase subunit C: norC (BSVBI22_B0244); nitric oxide reductase subunit B: norB (BSVBI22_B0245).
(4) Nitrous oxide => Nitrogen. Nitrogen + 2 Ferricytochrome c + H2O <=> Nitrous oxide + 2 Ferrocytochrome c + 2 H+ (R02804, EC 1.7.2.4). Catalysed by nitrous-oxide reductase: nosZ (BSVBI22_B0271).

Further reactions
  Nitrate => Nitrite. Nitrate + Hydroquinone <=> Nitrite + Quinone + H2O (R09497, EC 1.7.5.1). Catalysed by nitrate reductase / nitrite oxidoreductase, alpha subunit: narG; nitrate reductase / nitrite oxidoreductase, beta subunit: narH; nitrate reductase gamma subunit: narI.

This pathway is Nitrogen cycle - Brucella suis VBI22.
KEGG pathway bsv01310
Class: Pathway map

Modules complete in this genome
  Denitrification, nitrate => nitrogen (M00529)
